16bestgem Phaeodactylum tricornutum: mixed acid fermentation
Organism: Phaeodactylum tricornutum
11 reactions and 48 genes.

1. ATP:acetate phosphotransferase (ACETATEKIN-RXN)
   ATP + acetate ⇌ ADP + acetyl phosphate  (cytosol)
   Genes: PHATRDRAFT_36256

2. Acetyl-CoA:orthophosphate acetyltransferase (PHOSACETYLTRANS-RXN)
   phosphate + acetyl-CoA ⇌ acetyl phosphate + CoA  (cytosol)
   Genes: PHATRDRAFT_50625 and PHATRDRAFT_48580

3. iron-containing dehydrogenase (ALCOHOL-DEHYDROG-RXN)
   ethanol + NAD+ ⇌ acetaldehyde + NADH + H+  (cytosol)
   Genes: (PHATRDRAFT_52208 and PHATRDRAFT_30246) or (PHATRDRAFT_17427) or (PHATRDRAFT_19659) or (PHATRDRAFT_51114 and PHATRDRAFT_21608) or (PHATRDRAFT_19835) or (PHATRDRAFT_52208) or (PHATRDRAFT_48469) or (PHATRDRAFT_12757)

4. 2-hydroxyacid dehydrogenase (DLACTDEHYDROGNAD-RXN)
   (R)-lactate + NAD+ ⇌ pyruvate + NADH + H+  (cytosol)
   Genes: (PHATRDRAFT_55040) or (PHATRDRAFT_bd1469) or (PHATR_46664) or (PHATRDRAFT_20192) or (PHATRDRAFT_1469) or (PHATRDRAFT_48946)

5. precursor of fumarase fumarase (FUMHYDR-RXN)
   (S)-malate ⇌ fumarate + H2O  (cytosol)
   Genes: (PHATRDRAFT_19708) or (PHATRDRAFT_9319) or (PHATRDRAFT_36139) or (PHATRDRAFT_39311)

6. succinate dehydrogenase flavoprotein (R601-RXN)
   a menaquinol + fumarate ⇌ a menaquinone + succinate  (cytosol)
   Genes: (PHATRDRAFT_30807) or (PHATR_41812) or (PHATRDRAFT_52539) or (PHATR_18516) or (PHATRDRAFT_51720)

7. IDH (ambiguous) (ISOCITDEH-RXN)
   D-threo-isocitrate + NADP+ ⇌ 2-oxoglutarate + CO2 + NADPH  (cytosol)
   Genes: (PHATRDRAFT_14762) or (PHATRDRAFT_45017)

8. (S)-malate:NAD+ oxidoreductase (MALATE-DEH-RXN)
   (S)-malate + NAD+ ⇌ oxaloacetate + NADH + H+  (cytosol)
   Genes: (PHATRDRAFT_51297) or (PHATRDRAFT_48376) or (PHATR_18585) or (PHATRDRAFT_54834)

9. Citrate oxaloacetate-lyase ((pro-3S)-CH2COO- -> acetyl-CoA) (CITSYN-RXN)
   acetyl-CoA + H2O + oxaloacetate → citrate + CoA + H+  (cytosol)
   Genes: (PHATRDRAFT_30145) or (PHATRDRAFT_26714)

10. PEP carboxylase (PEPCARBOX-RXN)
   phosphoenolpyruvate + hydrogencarbonate → phosphate + oxaloacetate  (cytosol)
   Genes: (PHATRDRAFT_19647) or (PHATRDRAFT_27976 and PHATRDRAFT_51136) or (PHATRDRAFT_51136) or (PHATRDRAFT_27976)

11. pyruvate kinase 1 (PEPDEPHOS-RXN)
   H+ + phosphoenolpyruvate + ADP → pyruvate + ATP  (cytosol)
   Genes: (PHATRDRAFT_45997 and PHATRDRAFT_56445 and PHATRDRAFT_27502 and PHATRDRAFT_49098) or (PHATR_33214) or (PHATRDRAFT_56172) or (PHATRDRAFT_22404) or (PHATRDRAFT_49002 and PHATRDRAFT_56172) or (PHATRDRAFT_37459 and PHATRDRAFT_44799) or (PHATRDRAFT_49002) or (PHATRDRAFT_45997 and PHATRDRAFT_56445 and PHATRDRAFT_27502) or (PHATRDRAFT_49098)